A KEGG organism pathway
Organism: Campylobacter subantarcticus LMG 24377 (Prokaryotes > Bacteria > Campylobacterota > Campylobacter)
Derived from the reference map by orthology, which does not show that the pathway is active here.

Reaction sequence 1
(1) Nitrate => Nitrite. Nitrite + Acceptor + H2O <=> Nitrate + Reduced acceptor (R00798, EC 1.7.99.-). Catalysed by nitrate reductase (cytochrome): napA (CSUB8523_1289); nitrate reductase (cytochrome), electron transfer subunit: napB (CSUB8523_1286). Alternatively: 2 Ferrocytochrome + Nitrate <=> 2 Ferricytochrome + Nitrite + H2O (R03071, EC 1.9.6.1). Catalysed by nitrate reductase (cytochrome): napA.
(2) Nitrite => Ammonia. Ammonia + 2 H2O + 6 Ferricytochrome c <=> Nitrite + 6 Ferrocytochrome c + 6 H+ (R05712, EC 1.7.2.2). Catalysed by nitrite reductase (cytochrome c-552): nrfA (CSUB8523_1295); cytochrome c nitrite reductase small subunit: nrfH (CSUB8523_1294).

The pathway described above: Nitrogen cycle - Campylobacter subantarcticus LMG 24377
KEGG pathway csf01310
Class: Pathway map

Modules complete in this genome
Dissimilatory nitrate reduction, nitrate => ammonia (M00530)
